820.5511 (emmamglass/PATHGENN): Transport
Organism: Bacteroides uniformis
35 reactions.
The model file names no subsystems; reactions are grouped by the subsystem or pathway that their identifiers have in BiGG, VMH, KEGG or MetaCyc, so a group may be only a fragment of its pathway.

1. Potassium uptake (rxn05206_c), EC 1.A.1.-.-
   K+ [extracellular] -> K+ [cytosol]

2. manganese transport in via permease (no H+) (rxn08947_c)
   Mn2+ [extracellular] -> Mn2+ [cytosol]

3. L-methionine transport via diffusion (extracellular to periplasm) (rxn08920_c)
   L-Methionine [extracellular] -> L-Methionine [cytosol]

4. Trans-Rxnbwi-115362.Ce.Maizeexp.Lys_Lys (rxn10834_c)
   L-Lysine [extracellular] -> L-Lysine [cytosol]

5. L-cysteine transport via diffusion (extracellular to periplasm) (rxn08284_c)
   L-Cysteine [extracellular] -> L-Cysteine [cytosol]

6. Hypoxanthine transport via diffusion (extracellular to periplasm) (rxn08737_c)
   HYXN [extracellular] -> HYXN [cytosol]

7. Nicotinamide Transport (rxn10867_c)
   Nicotinamide [extracellular] -> Nicotinamide [cytosol]

8. Trans-Rxnbwi-115362.Ce.Maizeexp.Val_Val (rxn05245_c)
   L-Valine [extracellular] -> L-Valine [cytosol]

9. Trans-Rxnavi-26433.Ce.Brachyexp.2-Deoxyribose_2-Deoxyribose (rxn29369_c)
   Thyminose [extracellular] -> Thyminose [cytosol]

10. TRANS-RXN0-240.cp (rxn29122_c)
   BIOT [extracellular] -> BIOT [cytosol]

11. Vitamin B6 Transport (Plasma Membrane) (rxn13097_c)
   Pyridoxol [extracellular] -> Pyridoxol [cytosol]

12. Na+/Proline-L Symporter (rxn05221_c)
   Na+ [extracellular] + L-Proline [extracellular] -> Na+ [cytosol] + L-Proline [cytosol]

13. Riboflavin permease (rxn05224_c)
   Riboflavin [extracellular] -> Riboflavin [cytosol]

14. L-tyrosine transport via diffusion (extracellular to periplasm) (rxn09339_c)
   L-Tyrosine [extracellular] -> L-Tyrosine [cytosol]

15. magnesium transport in/out via permease (no H+) (rxn05616_c), EC 1.A.35.-.-
   Mg [extracellular] -> Mg [cytosol]

16. Folate Transport (Plasma Membrane) (rxn29888_c)
   Folate [extracellular] -> Folate [cytosol]

17. chloride (Cl-1) transport via diffusion (extracellular to periplasm) (rxn08234_c)
   Cl- [extracellular] -> Cl- [cytosol]

18. L-leucine transport via diffusion (extracellular to periplasm) (rxn08786_c)
   L-Leucine [extracellular] -> L-Leucine [cytosol]

19. L-histidine transport via diffusion (extracellular to periplasm) (rxn08721_c)
   L-Histidine [extracellular] -> L-Histidine [cytosol]

20. calcium (Ca+2) transport via diffusion (extracellular to periplasm) (rxn08186_c)
   Ca2+ [extracellular] -> Ca2+ [cytosol]

21. cobalt (Co+2) transport via diffusion (extracellular to periplasm) (rxn08241_c)
   Co2+ [extracellular] -> Co2+ [cytosol]

22. tryptophan uptake (rxn05222_c)
   L-Tryptophan [extracellular] -> L-Tryptophan [cytosol]

23. L-isoleucine transport via diffusion (extracellular to periplasm) (rxn08747_c)
   L-Isoleucine [extracellular] -> L-Isoleucine [cytosol]

24. phosphate transport via diffusion (extracellular to periplasm) (rxn09121_c)
   Phosphate [extracellular] -> Phosphate [cytosol]

25. L-arginine transport via diffusion (extracellular to periplasm) (rxn08155_c)
   L-Arginine [extracellular] -> L-Arginine [cytosol]

26. L-proline transport via diffusion (extracellular to periplasm) (rxn09193_c)
   L-Proline [extracellular] -> L-Proline [cytosol]

27. L-threonine transport via diffusion (extracellular to periplasm) (rxn09307_c)
   L-Threonine [extracellular] -> L-Threonine [cytosol]

28. aspartate-glutamate peroxisomal shuttle (rxn09865_c)
   L-Glutamate [extracellular] + L-Aspartate [extracellular] -> L-Glutamate [cytosol] + L-Aspartate [cytosol]

29. glucose transport via diffusion (extracellular to periplasm) (rxn08617_c)
   D-Glucose [extracellular] -> D-Glucose [cytosol]

30. Alanine-Sodium Symporter (rxn05215_c)
   L-Alanine [extracellular] + Na+ [extracellular] -> L-Alanine [cytosol] + Na+ [cytosol]

31. L-serine via sodium symport (periplasm) (rxn09247_c)
   L-Serine [extracellular] + Na+ [extracellular] -> L-Serine [cytosol] + Na+ [cytosol]

32. Trans-Rxnbwi-115362.Ce.Maizeexp.Asn_Asn (rxn05220_c)
   L-Asparagine [extracellular] -> L-Asparagine [cytosol]

33. L-phenylalanine transport via diffusion (extracellular to periplasm) (rxn09118_c)
   L-Phenylalanine [extracellular] -> L-Phenylalanine [cytosol]

34. L-glutamine transport via diffusion (extracellular to periplasm) (rxn08625_c)
   L-Glutamine [extracellular] -> L-Glutamine [cytosol]

35. Trans-Rxnbwi-115362.Ce.Maizeexp.Gly_Gly (rxn05218_c)
   Glycine [extracellular] -> Glycine [cytosol]